Benzoate degradation - Pseudomonas aeruginosa PA38182
KEGG pathway paeu00362
Organism: Pseudomonas aeruginosa PA38182 (Prokaryotes > Bacteria > other Gammaproteobacteria > Pseudomonas)
Genes are placed on KEGG's reference pathway by orthology. The organism may not use every step.
Only part of this genome's gene assignments is listed here.
Class: Metabolism > Xenobiotics biodegradation and metabolism

[Catechol ortho-cleavage, catechol => 3-oxoadipate (module M00568, complete in this genome)]
1) Catechol => cis,cis-Muconate. Catechol + Oxygen <=> cis,cis-Muconate (R00817, EC 1.13.11.1). Catalysed by catechol 1,2-dioxygenase: catA (BN889_02731).
2) cis,cis-Muconate <=> (S)-5-Oxo-2,5-dihydrofuran-2-acetate (R06989, EC 5.5.1.1). Catalysed by muconate cycloisomerase: catB (BN889_02733).
3) (S)-5-Oxo-2,5-dihydrofuran-2-acetate <=> 2-Oxo-2,3-dihydrofuran-5-acetate (R06990, EC 5.3.3.4). Catalysed by muconolactone D-isomerase: catC (BN889_02732).
4) 2-Oxo-2,3-dihydrofuran-5-acetate => 3-Oxoadipate. 2-Oxo-2,3-dihydrofuran-5-acetate + H2O <=> 3-Oxoadipate (R02991, EC 3.1.1.24). Catalysed by 3-oxoadipate enol-lactonase: pcaD (BN889_00279), BN889_00556, BN889_03578.

[Further reactions]
  Cyclohexane-1-carboxylate => trans-4-Hydroxycyclohexanecarboxylate. Cyclohexane-1-carboxylate + 2 Reduced ferredoxin + Oxygen + 2 H+ <=> trans-4-Hydroxycyclohexanecarboxylate + 2 Oxidized ferredoxin + H2O (R13327, EC 1.14.15.40). Catalysed by ferredoxin, 2Fe-2S: fdx (BN889_04236).
  3-Oxoadipyl-CoA => Succinyl-CoA + Acetyl-CoA. Succinyl-CoA + Acetyl-CoA <=> CoA + 3-Oxoadipyl-CoA (R00829, EC 2.3.1.16, 2.3.1.174). Catalysed by acetyl-CoA acyltransferase: BN889_03284, fadA (BN889_03365), BN889_03835; 3-oxoadipyl-CoA thiolase: pcaF (BN889_00276).
  3,4-Dihydroxybenzoate => 3-Carboxy-cis,cis-muconate. 3,4-Dihydroxybenzoate + Oxygen <=> 3-Carboxy-cis,cis-muconate (R01631, EC 1.13.11.3). Catalysed by protocatechuate 3,4-dioxygenase, alpha subunit: pcaG (BN889_00207); protocatechuate 3,4-dioxygenase, beta subunit: pcaH (BN889_00206).
  3-Carboxy-cis,cis-muconate => 2-Carboxy-2,5-dihydro-5-oxofuran-2-acetate. 2-Carboxy-2,5-dihydro-5-oxofuran-2-acetate <=> 3-Carboxy-cis,cis-muconate (R03307, EC 5.5.1.2). Catalysed by 3-carboxy-cis,cis-muconate cycloisomerase: pcaB (BN889_00278).
  2-Carboxy-2,5-dihydro-5-oxofuran-2-acetate <=> 2-Oxo-2,3-dihydrofuran-5-acetate. 2-Carboxy-2,5-dihydro-5-oxofuran-2-acetate <=> 2-Oxo-2,3-dihydrofuran-5-acetate + CO2 (R03470, EC 4.1.1.44). Catalysed by 4-carboxymuconolactone decarboxylase: pcaC (BN889_00280), BN889_06171.
  4-Hydroxybenzoate <=> 3,4-Dihydroxybenzoate. 4-Hydroxybenzoate + Oxygen + NADPH + H+ <=> 3,4-Dihydroxybenzoate + NADP+ + H2O (R01298, EC 1.14.13.2). Catalysed by p-hydroxybenzoate 3-monooxygenase: pobA (BN889_00296).
  4-Hydroxybenzoyl-CoA => 4-Hydroxybenzoate. 4-Hydroxybenzoyl-CoA + H2O <=> 4-Hydroxybenzoate + CoA (R01301, EC 3.1.2.23). Catalysed by 4-hydroxybenzoyl-CoA thioesterase: BN889_01022.
  3-Hydroxypimeloyl-CoA => 3-Oxopimeloyl-CoA. 3-Hydroxypimeloyl-CoA + NAD+ <=> 3-Oxopimeloyl-CoA + NADH + H+ (R05305, EC 1.1.1.35). Catalysed by 3-hydroxyacyl-CoA dehydrogenase / enoyl-CoA hydratase / 3-hydroxybutyryl-CoA epimerase: BN889_01861; 3-hydroxyacyl-CoA dehydrogenase / enoyl-CoA hydratase / 3-hydroxybutyryl-CoA epimerase / enoyl-CoA isomerase: fadB_1 (BN889_03366).
  3-Oxopimeloyl-CoA => Glutaryl-CoA. 3-Oxopimeloyl-CoA + CoA <=> Glutaryl-CoA + Acetyl-CoA (R05586, EC 2.3.1.16). Catalysed by acetyl-CoA acyltransferase: BN889_03284, fadA, BN889_03835.
  Glutaryl-CoA => Crotonoyl-CoA. Glutaryl-CoA + Electron-transferring flavoprotein <=> Crotonoyl-CoA + Reduced electron-transferring flavoprotein + CO2 (R02488, EC 1.3.8.6). Catalysed by glutaryl-CoA dehydrogenase: gcdH_2 (BN889_00520).
  Crotonoyl-CoA => (S)-3-Hydroxybutanoyl-CoA. (S)-3-Hydroxybutanoyl-CoA <=> Crotonoyl-CoA + H2O (R03026, EC 4.2.1.17). Catalysed by enoyl-CoA hydratase: BN889_01743, BN889_03975; 3-hydroxyacyl-CoA dehydrogenase / enoyl-CoA hydratase / 3-hydroxybutyryl-CoA epimerase: BN889_01861; 3-hydroxyacyl-CoA dehydrogenase / enoyl-CoA hydratase / 3-hydroxybutyryl-CoA epimerase / enoyl-CoA isomerase: fadB_1.
  (S)-3-Hydroxybutanoyl-CoA => Acetoacetyl-CoA. (S)-3-Hydroxybutanoyl-CoA + NADP+ <=> Acetoacetyl-CoA + NADPH + H+ (R01976, EC 1.1.1.157). Catalysed by 3-hydroxybutyryl-CoA dehydrogenase: BN889_01742, BN889_03974.
  Acetoacetyl-CoA => Acetyl-CoA. 2 Acetyl-CoA <=> CoA + Acetoacetyl-CoA (R00238, EC 2.3.1.16, 2.3.1.9). Catalysed by acetyl-CoA C-acetyltransferase: BN889_01860, atoB (BN889_02178), BN889_02786, BN889_04359, BN889_05326; acetyl-CoA acyltransferase: BN889_03284, fadA, BN889_03835.
  Benzoate => (1R,6S)-1,6-Dihydroxycyclohexa-2,4-diene-1-carboxylate. Benzoate + NADH + H+ + Oxygen <=> (1R,6S)-1,6-Dihydroxycyclohexa-2,4-diene-1-carboxylate + NAD+ (R05621, EC 1.14.12.10). Catalysed by benzoate/toluate 1,2-dioxygenase subunit alpha: xylX (BN889_02742); benzoate/toluate 1,2-dioxygenase subunit beta: xylY (BN889_02741); benzoate/toluate 1,2-dioxygenase reductase component: xylZ (BN889_02740).
  (1R,6S)-1,6-Dihydroxycyclohexa-2,4-diene-1-carboxylate => Catechol. (1R,6S)-1,6-Dihydroxycyclohexa-2,4-diene-1-carboxylate + NAD+ <=> Catechol + NADH + CO2 + H+ (R00813, EC 1.3.1.25). Catalysed by dihydroxycyclohexadiene carboxylate dehydrogenase: benD (BN889_02739).
  Benzoate => (1R,6S)-1,6-Dihydroxycyclohexa-2,4-diene-1-carboxylate. Benzoate + NADPH + H+ + Oxygen <=> (1R,6S)-1,6-Dihydroxycyclohexa-2,4-diene-1-carboxylate + NADP+ (R05622, EC 1.14.12.10). Catalysed by benzoate/toluate 1,2-dioxygenase subunit alpha: xylX; benzoate/toluate 1,2-dioxygenase subunit beta: xylY; benzoate/toluate 1,2-dioxygenase reductase component: xylZ.

[Modules complete in this genome]
  Benzoate degradation, benzoate => catechol / methylbenzoate => methylcatechol (M00551)
  Catechol ortho-cleavage, catechol => 3-oxoadipate (M00568)
